One subsystem of SRR9275410.asm1 (Gibbons-Lab/2021_microbiome_course_data), a genome-scale metabolic model of an organism or community that the file does not name: 16 reactions and 13 genes.
The model file names no subsystems; reactions are grouped by the subsystem or pathway that their identifiers have in BiGG, VMH, KEGG or MetaCyc, so a group may be only a fragment of its pathway.

- ATP + Alpha-D-Ribose 5-phosphate <-> AMP + H+ + 5-Phospho-alpha-D-ribose 1-diphosphate in the cytosol. Phosphoribosylpyrophosphate synthetase (EC 2.7.6.1), encoded by k141_70_42 or k141_88_9.
- ATP + 5-Phospho-alpha-D-ribose 1-diphosphate -> Diphosphate + 1-(5-Phosphoribosyl)-ATP in the cytosol. ATP phosphoribosyltransferase (EC 2.4.2.17), encoded by k141_31_12.
- H2O + 1-(5-Phosphoribosyl)-ATP -> H+ + Diphosphate + 1-(5-Phosphoribosyl)-AMP in the cytosol. Phosphoribosyl-ATP pyrophosphatase (EC 3.6.1.31), encoded by k141_2_4 or k141_31_11 or k141_79_35.
- H2O + 1-(5-Phosphoribosyl)-AMP -> 1-(5-Phosphoribosyl)-5-[(5-phosphoribosylamino)methylideneamino]imidazole-4-carboxamide in the cytosol. Phosphoribosyl-AMP cyclohydrolase (EC 3.5.4.19), encoded by k141_2_4 or k141_79_35.
- 1-(5-Phosphoribosyl)-5-[(5-phosphoribosylamino)methylideneamino]imidazole-4-carboxamide <-> 5-[(5-phospho-1-deoxyribulos-1-ylamino)methylideneamino]-1-(5-phosphoribosyl)imidazole-4-carboxamide in the cytosol. 1-(5-phosphoribosyl)-5-[(5-phosphoribosylamino)methylideneamino)imidazole-4-carboxamide isomerase (EC 5.3.1.16), encoded by k141_2_9 or k141_79_36.
- L-Glutamine + 5-[(5-phospho-1-deoxyribulos-1-ylamino)methylideneamino]-1-(5-phosphoribosyl)imidazole-4-carboxamide -> 5-Amino-1-(5-Phospho-D-ribosyl)imidazole-4-carboxamide + D-erythro-1-(Imidazol-4-yl)glycerol 3-phosphate + L-Glutamate + H+ in the cytosol. Imidazole-glycerol-3-phosphate synthase (EC 2.4.2.-, 4.1.3.-), encoded by k141_79_36 or (k141_2_8 and k141_79_36).
- D-erythro-1-(Imidazol-4-yl)glycerol 3-phosphate -> H2O + 3-(Imidazol-4-yl)-2-oxopropyl phosphate in the cytosol. Imidazoleglycerol-phosphate dehydratase (EC 4.2.1.19), encoded by k141_2_6.
- L-Glutamate + 3-(Imidazol-4-yl)-2-oxopropyl phosphate -> 2-Oxoglutarate + L-Histidinol phosphate in the cytosol. Histidinol-phosphate transaminase (EC 2.6.1.9), encoded by k141_2_5 or k141_2_8 or k141_62_33.
- H2O + L-Histidinol phosphate -> L-Histidinol + Phosphate in the cytosol. Histidinol-phosphatase (EC 3.1.3.15), encoded by k141_2_6.
- H2O + L-Histidinol + 2 NAD+ -> 3 H+ + L-Histidine + 2 NADH in the cytosol. Histidinol dehydrogenase, cytosol (EC 1.1.1.23), encoded by k141_2_4.
- L-Histidine -> Ammonium + Urocanate in the cytosol. Histidase r (EC 4.3.1.3), encoded by k141_9_42.
- H2O + Urocanate -> 4-Imidazolone-5-propanoate in the cytosol. Urocanase (EC 4.2.1.49), no gene assigned.
- 4-Imidazolone-5-propanoate + H2O -> N-Formimidoyl-L-glutamate in the cytosol. Imidazolonepropionase (EC 3.5.2.7), no gene assigned.
- H2O + L-Histidinol + 2 NAD+ -> 3 H+ + L-Histidine + 2 NADH in the cytosol. Histidinol dehydrogenase (EC 1.1.1.23), encoded by k141_2_4.
- L-Histidinol + NAD+ <-> H+ + L-histidinal + NADH in the cytosol. Histidinol dehydrogenase step (Histidinal forming), encoded by k141_2_4.
- H2O + L-histidinal + NAD+ -> 2 H+ + L-Histidine + NADH in the cytosol. Histidinol dehydrogenase (histidine forming), encoded by k141_2_4.

Subsystem: Histidine metabolism